Pathway: Pinene, camphor and geraniol degradation - Arthrobacter sp. ERGS1:01
KEGG pathway are00907
Organism: Arthrobacter sp. ERGS1:01 (Prokaryotes > Bacteria > Actinomycetota > Arthrobacter)
Projected from a reference pathway through KEGG orthologs, so not all of it need apply to this organism.
Class: Metabolism > Metabolism of terpenoids and polyketides

[Reactions]
- 7-Methyl-3-oxo-6-octenoyl-CoA => 5-Methylhex-4-enoyl-CoA. 7-Methyl-3-oxo-6-octenoyl-CoA + CoA <=> 5-Methylhex-4-enoyl-CoA + Acetyl-CoA (R08091, EC 2.3.1.16). Catalysed by acetyl-CoA acyltransferase: AL755_08930, AL755_09680.
- (2E)-5-Methylhexa-2,4-dienoyl-CoA => 3-Hydroxy-5-methylhex-4-enoyl-CoA. (2E)-5-Methylhexa-2,4-dienoyl-CoA + H2O <=> 3-Hydroxy-5-methylhex-4-enoyl-CoA (R08093, EC 4.2.1.17). Catalysed by 3-hydroxyacyl-CoA dehydrogenase / enoyl-CoA hydratase / 3-hydroxybutyryl-CoA epimerase: AL755_16700.
- 3-Hydroxy-5-methylhex-4-enoyl-CoA => 5-Methyl-3-oxo-4-hexenoyl-CoA. 3-Hydroxy-5-methylhex-4-enoyl-CoA + NAD+ <=> 5-Methyl-3-oxo-4-hexenoyl-CoA + NADH + H+ (R08094, EC 1.1.1.35). Catalysed by 3-hydroxyacyl-CoA dehydrogenase / enoyl-CoA hydratase / 3-hydroxybutyryl-CoA epimerase: AL755_16700.
- 5-Methyl-3-oxo-4-hexenoyl-CoA => 3-Methylcrotonyl-CoA. 5-Methyl-3-oxo-4-hexenoyl-CoA + CoA <=> 3-Methylcrotonyl-CoA + Acetyl-CoA (R08095, EC 2.3.1.16). Catalysed by acetyl-CoA acyltransferase: AL755_08930, AL755_09680.
- cis-2-Methyl-5-isopropylhexa-2,5-dienoyl-CoA => 3-Hydroxy-2,6-dimethyl-5-methylene-heptanoyl-CoA. cis-2-Methyl-5-isopropylhexa-2,5-dienoyl-CoA + H2O <=> 3-Hydroxy-2,6-dimethyl-5-methylene-heptanoyl-CoA (R06411, EC 4.2.1.17). Catalysed by 3-hydroxyacyl-CoA dehydrogenase / enoyl-CoA hydratase / 3-hydroxybutyryl-CoA epimerase: AL755_16700.
- trans-2-Methyl-5-isopropylhexa-2,5-dienoyl-CoA => 3-Hydroxy-2,6-dimethyl-5-methylene-heptanoyl-CoA. trans-2-Methyl-5-isopropylhexa-2,5-dienoyl-CoA + H2O <=> 3-Hydroxy-2,6-dimethyl-5-methylene-heptanoyl-CoA (R06412, EC 4.2.1.17). Catalysed by 3-hydroxyacyl-CoA dehydrogenase / enoyl-CoA hydratase / 3-hydroxybutyryl-CoA epimerase: AL755_16700.
- Links (R)-(+)-Citronellal and Citronellate. (R)-(+)-Citronellal + NAD+ + H2O <=> Citronellate + NADH + H+ (R08087, EC 1.2.1.-). Catalysed by citronellol/citronellal dehydrogenase: AL755_16720.
- Links (S)-(-)-Citronellal and Citronellate. (S)-(-)-Citronellal + NAD+ + H2O <=> Citronellate + NADH + H+ (R08096, EC 1.2.1.-). Catalysed by citronellol/citronellal dehydrogenase: AL755_16720.
- Links beta-Citronellol and (R)-(+)-Citronellal. beta-Citronellol + NAD+ <=> (R)-(+)-Citronellal + NADH + H+ (R10125, EC 1.1.1.-). Catalysed by citronellol/citronellal dehydrogenase: AL755_16720.
- Links (-)-Citronellol and (S)-(-)-Citronellal. (-)-Citronellol + NAD+ <=> (S)-(-)-Citronellal + NADH + H+ (R10126, EC 1.1.1.-). Catalysed by citronellol/citronellal dehydrogenase: AL755_16720.
